One subsystem of Escherichia coli str. K-12 substr. MG1655 merged with RP_model_1_1 (brsynth/rptools), a genome-scale metabolic model of Escherichia coli K-12: 5 reactions and 5 genes.
The model file names no subsystems; reactions are grouped by the subsystem or pathway that their identifiers have in BiGG, VMH, KEGG or MetaCyc, so a group may be only a fragment of its pathway.

- ATP + 4-amino-5-hydroxymethyl-2-methylpyrimidine → H(+) + ADP + 4-amino-2-methyl-5-(phosphooxymethyl)pyrimidine in the cytoplasm. R10A77C5A (EC 2.7.1.49), encoded by PDXK_ECOLI or THID_ECOLI.
- ATP + 4-amino-2-methyl-5-(phosphooxymethyl)pyrimidine → 4-amino-2-methyl-5-(diphosphonooxymethyl)pyrimidine + ADP in the cytoplasm. R81D753DC (EC 2.7.4.7), encoded by THID_ECOLI.
- H(+) + 4-amino-2-methyl-5-(diphosphonooxymethyl)pyrimidine + 4-methyl-5-(2-phosphonooxyethyl)-thiazole → diphosphate + thiamine phosphate in the cytoplasm. R13F29A9B (EC 2.5.1.3), encoded by THIE_ECOLI.
- ATP + thiamine phosphate → thiamine diphosphate + ADP in the cytoplasm. R5660F446 (EC 2.7.4.16), encoded by THIL_ECOLI.
- ATP + 5-(2-hydroxyethyl)-4-methylthiazole → H(+) + ADP + 4-methyl-5-(2-phosphonooxyethyl)-thiazole in the cytoplasm. R973E9D4F (EC 2.7.1.50), encoded by THIM_ECOLI.

Subsystem: seed:Thiamin biosynthesis/HydroxymethylpyrimidinePP to ThiaminPP